One subsystem of Path2Models BMID000000140365, a genome-scale metabolic model of Bacillus halodurans (strain ATCC BAA-125 / DSM 18197 / FERM 7344 / JCM 9153 / C-125): 19 reactions and 18 genes.
The model assigns no subsystems; reactions are grouped by the KEGG pathway of their KEGG reaction, so a group may be only a fragment of its pathway. Arrows are two-way because the pipeline did not curate directions.

reaction | equation | compartment | EC | gene rule | PMID
butanoyl-CoA:acetyl-CoA C-butanoyltransferase | CoA + 3-oxohexanoyl-CoA <-> acetyl-CoA(4-) + butanoyl-CoA | intracellular | 2.3.1.155, 2.3.1.16, 2.3.1.9 | BH1997 or BH2029 or BH3801 or BH3487 | -
Hexanoyl-CoA:acetyl-CoA C-acyltransferase | CoA + 3-oxooctanoyl-CoA <-> acetyl-CoA(4-) + hexanoyl-CoA | intracellular | 2.3.1.155, 2.3.1.16, 2.3.1.9 | BH3487 | -
Octanoyl-CoA:acetyl-CoA C-acyltransferase | CoA + 3-oxodecanoyl-CoA <-> acetyl-CoA(4-) + octanoyl-CoA(4-) | intracellular | 2.3.1.155, 2.3.1.16, 2.3.1.9 | BH3487 | -
Decanoyl-CoA:acetyl-CoA C-acyltransferase | CoA + 3-oxolauroyl-CoA <-> acetyl-CoA(4-) + decanoyl-CoA | intracellular | 2.3.1.155, 2.3.1.16, 2.3.1.9 | BH3487 | -
Lauroyl-CoA:acetyl-CoA C-acyltransferase | CoA + 3-oxotetradecanoyl-CoA <-> acetyl-CoA(4-) + lauroyl-CoA(4-) | intracellular | 2.3.1.155, 2.3.1.16, 2.3.1.9 | BH3487 | -
myristoyl-CoA:acetylCoA C-myristoyltransferase | CoA + 3-oxopalmitoyl-CoA(4-) <-> acetyl-CoA(4-) + myristoyl-CoA(4-) | intracellular | 2.3.1.155, 2.3.1.16, 2.3.1.9 | BH3487 | -
(S)-hydroxyhexanoyl-CoA:NAD+ oxidoreductase | H(+) + NADH(2-) + 3-oxohexanoyl-CoA <-> (S)-3-hydroxyhexanoyl-CoA + NAD(+) | intracellular | 1.1.1.211, 1.1.1.35 | BH3488 | -
(S)-Hydroxyhexanoyl-CoA hydro-lyase | H2O + trans-hex-2-enoyl-CoA <-> (S)-3-hydroxyhexanoyl-CoA | intracellular | 4.2.1.-, 4.2.1.17, 4.2.1.74 | BH3101 | -
(S)-hydroxyoctanoyl-CoA:NAD+ oxidoreductase | H(+) + NADH(2-) + 3-oxooctanoyl-CoA <-> (S)-3-hydroxyoctanoyl-CoA + NAD(+) | intracellular | 1.1.1.211, 1.1.1.35 | BH3488 | -
(S)-Hydroxyoctanoyl-CoA hydro-lyase | H2O + trans-oct-2-enoyl-CoA <-> (S)-3-hydroxyoctanoyl-CoA | intracellular | 4.2.1.17, 4.2.1.74 | BH3101 | -
(S)-hydroxydecanoyl-CoA:NAD+ oxidoreductase | H(+) + NADH(2-) + 3-oxodecanoyl-CoA <-> (S)-3-hydroxydecanoyl-CoA + NAD(+) | intracellular | 1.1.1.211, 1.1.1.35 | BH3488 | -
(S)-Hydroxydecanoyl-CoA hydro-lyase | H2O + trans-dec-2-enoyl-CoA <-> (S)-3-hydroxydecanoyl-CoA | intracellular | 4.2.1.17, 4.2.1.74 | BH3101 or MetaCyc_GJC5_226_MONOMER or MetaCyc_GJC5_227_MONOMER or MetaCyc_GJC5_232_MONOMER or MetaCyc_GJC5_1933_MONOMER or MetaCyc_GJC5_2666_MONOMER or MetaCyc_GJC5_3927_MONOMER or MetaCyc_GJC5_1213_MONOMER or MetaCyc_GJC5_3200_MONOMER | -
(S)-3-hydroxydodecanoyl-CoA:NAD+ oxidoreductase | H(+) + NADH(2-) + 3-oxolauroyl-CoA <-> (S)-3-hydroxylauroyl-CoA + NAD(+) | intracellular | 1.1.1.211, 1.1.1.35 | BH3488 | -
(S)-3-Hydroxydodecanoyl-CoA hydro-lyase | H2O + trans-dodec-2-enoyl-CoA(4-) <-> (S)-3-hydroxylauroyl-CoA | intracellular | 4.2.1.17, 4.2.1.74 | BH3101 | -
(S)-3-Hydroxytetradecanoyl-CoA:NAD+ oxidoreductase | H(+) + NADH(2-) + 3-oxotetradecanoyl-CoA <-> (S)-3-hydroxytetradecanoyl-CoA + NAD(+) | intracellular | 1.1.1.211, 1.1.1.35 | BH3488 | -
(S)-3-Hydroxytetradecanoyl-CoA hydro-lyase | H2O + trans-tetradec-2-enoyl-CoA <-> (S)-3-hydroxytetradecanoyl-CoA | intracellular | 4.2.1.17, 4.2.1.74 | BH3101 | -
(S)-3-Hydroxyhexadecanoyl-CoA:NAD+ oxidoreductase | H(+) + NADH(2-) + 3-oxopalmitoyl-CoA(4-) <-> NAD(+) + (S)-3-hydroxypalmitoyl-CoA | intracellular | 1.1.1.211, 1.1.1.35 | BH3488 | -
(S)-3-Hydroxyhexadecanoyl-CoA hydro-lyase | H2O + (E)-hexadec-2-enoyl-CoA <-> (S)-3-hydroxypalmitoyl-CoA | intracellular | 4.2.1.17, 4.2.1.74 | BH3101 | -
Palmitoyl-CoA hydrolase | H2O + palmitoyl-CoA <-> H(+) + palmitate + CoA | intracellular | 3.1.2.2, 3.1.2.22 | BH2006 or BH3103 or BH3104 or MetaCyc_GJC5_2386_MONOMER | -

Genes: BH1997, BH2029, BH3801, BH3487, BH3488, BH3101, MetaCyc_GJC5_226_MONOMER, MetaCyc_GJC5_227_MONOMER, MetaCyc_GJC5_232_MONOMER, MetaCyc_GJC5_1933_MONOMER, MetaCyc_GJC5_2666_MONOMER, MetaCyc_GJC5_3927_MONOMER, MetaCyc_GJC5_1213_MONOMER, MetaCyc_GJC5_3200_MONOMER, BH2006, BH3103, BH3104, MetaCyc_GJC5_2386_MONOMER

Subsystem: Fatty acid elongation